1408438.3 (emmamglass/ProbioticsAndWomensHealth): Lysine biosynthesis
Organism: Hutsoniella sourekii ATCC 700629
10 reactions and 18 genes.
The model file names no subsystems; reactions are grouped by the subsystem or pathway that their identifiers have in BiGG, VMH, KEGG or MetaCyc, so a group may be only a fragment of its pathway.
Identifiers like and:GRQ40_05855 are KEGG genes, often of other species, which seem to stand in for this genome's matching genes.

reaction | equation | compartment | EC | gene rule | PMID
rxn01972_c: N6-Acetyl-LL-2,6-diaminoheptanedioate amidohydrolase | N-acetyl-LL-2,6-diaminopimelate + H2O ⇌ LL-2,6-Diaminopimelate + Acetate | cytosol | 3.5.1.47 | and:GRQ40_05855 | -
rxn01973_c: N-Succinyl-LL-2,6-diaminoheptanedioate amidohydrolase | N-Succinyl-L-2,6-diaminopimelate + H2O ⇌ Succinate + LL-2,6-Diaminopimelate | cytosol | 3.5.1.18 | lgy:T479_08855 or ess:ATZ33_10695 or asan:AWM72_03545 or abae:CL176_04835 or ehr:EHR_08425 or lacy:A4V08_35160 or lla:L59867 | -
rxn17384_c: 2-Aminoadipic Aminotransferase | L-2-Aminoadipate + 2-Oxoglutarate ⇌ 2-Oxoadipate + L-Glutamate | cytosol | 2.6.1.39 | cck:Ccar_08480 or scd:Spica_0930 | -
rxn03086_c: Acetyl-L,L-diaminopimelate aminotransferase | 2-Oxoglutarate + N-acetyl-LL-2,6-diaminopimelate ⇌ L-2-Acetamido-6-oxopimelate + L-Glutamate | cytosol | 2.6.1.- | adc:FOC79_03940 or abae:CL176_00580 | -
rxn01991_c: meso-2,6-diaminoheptanedioate:NADP+ oxidoreductase (deaminating) | meso-2,6-Diaminopimelate + H2O + NADP ⇌ L-2-Amino-6-oxopimelate + NADPH + NH3 + H+ | cytosol | 1.4.1.16 | abae:CL176_04675 | -
rxn27788_c: DAP-decarboxylase | H+ + meso-2,6-Diaminopimelate → L-Lysine + CO2 | cytosol | 4.1.1.20 | abae:CL176_06400 | -
rxn27816_c: (S)-2,3,4,5-tetrahydropyridine-2,6-dicarboxylate:NAD(P)+ oxidoreductase | tetrahydrodipicolinate + NAD ⇌ Dihydrodipicolinate + NADH + H+ | cytosol | 1.3.1.26 | abae:CL176_06390 | -
rxn27815_c: (S)-2,3,4,5-tetrahydropyridine-2,6-dicarboxylate:NAD(P)+ oxidoreductase | NADP + tetrahydrodipicolinate ⇌ NADPH + H+ + Dihydrodipicolinate | cytosol | 1.3.1.26 | abae:CL176_06390 | -
rxn02011_c: Udp-N-Acetylmuramoyl-L-Alanyl-D-Glutamate:(L)-Meso-2,6-Diaminoheptanedioate Gamma-Ligase (Adp-Forming) | ATP + meso-2,6-Diaminopimelate + UDP-N-acetylmuramoyl-L-alanyl-D-glutamate → UDP-N-acetylmuramoyl-L-alanyl-D-gamma-glutamyl-meso-2-6-diaminopimelate + ADP + Phosphate + H+ | cytosol | 6.3.2.13 | abae:CL176_08165 | -
rxn13914_c: UDP-N-acetylmuramoyl-L-alanyl-D-glutamyl-meso-2,6-diaminopimeloyl-D-alanyl-D-alanine synthetase | Ala-Ala + UDP-N-acetylmuramoyl-L-alanyl-D-gamma-glutamyl-meso-2-6-diaminopimelate + ATP ⇌ UDP-N-acetylmuramoyl-L-alanyl-D-glutamyl-6-carboxy-L-lysyl-D-alanyl- D-alanine + ADP + Phosphate + H+ | cytosol | 6.3.2.10, 6.3.2.15 | adc:FOC79_06515 or slac:SKTS_14590 | -

Genes: adc:FOC79_06515, slac:SKTS_14590, and:GRQ40_05855, lgy:T479_08855, ess:ATZ33_10695, asan:AWM72_03545, abae:CL176_04835, ehr:EHR_08425, lacy:A4V08_35160, lla:L59867, cck:Ccar_08480, scd:Spica_0930, abae:CL176_04675, abae:CL176_06400, abae:CL176_06390, adc:FOC79_03940, abae:CL176_00580, abae:CL176_08165